AGORA2 Bacillus altitudinis S 1: Thiamine metabolism
Organism: Bacillus altitudinis S 1
16 reactions and 21 genes.

1. 4-amino-5-hydroxymethyl-2-methylpyrimidine synthetase
   5-amino-1-(5-phospho-D-ribosyl)imidazole + H2O -> 4-Amino-5-hydroxymethyl-2-methylpyrimidine + glycolaldehyde + 0.5 O2 + phosphate  (cytosol)
   Genes: Bacillus_altitudinis_S_1__.RAST.CDS.1441

2. hydroxymethylpyrimidine kinase (ATP), EC 2.7.1.49
   4-Amino-5-hydroxymethyl-2-methylpyrimidine + ATP -> 4-Amino-2-methyl-5-phosphomethylpyrimidine + ADP + H+  (cytosol)
   Genes: Bacillus_altitudinis_S_1__.RAST.CDS.205

3. phosphomethylpyrimidine kinase, EC 2.7.4.7
   4-Amino-2-methyl-5-phosphomethylpyrimidine + ATP -> 2-Methyl-4-amino-5-hydroxymethylpyrimidine diphosphate + ADP  (cytosol)
   Genes: 1076692.3.196_18.peg

4. thiamine-phosphate diphosphorylase, EC 2.5.1.3
   2-Methyl-4-amino-5-hydroxymethylpyrimidine diphosphate + 4-Methyl-5-(2-phosphoethyl)-thiazole + H+ -> Diphosphate + Thiamin monophosphate  (cytosol)
   Genes: Bacillus_altitudinis_S_1__.RAST.CDS.1611

5. thiamine-phosphate kinase, EC 2.7.4.16
   ATP + Thiamin monophosphate -> ADP + Thiamine diphosphate  (cytosol)
   Genes: Bacillus_altitudinis_S_1__.RAST.CDS.2663

6. Thiamine-phosphate diphosphorylase
   2-Methyl-4-amino-5-hydroxymethylpyrimidine diphosphate + 4-Methyl-5-[2-(phosphonooxy)ethyl]-1,3-thiazole-2-carboxylate + 2 H+ <-> CO2 + Diphosphate + Thiamin monophosphate  (cytosol)
   Genes: 1076692.3.1577_5.peg

7. 4-amino-2-methyl-5-phosphomethylpyrimidine synthetase
   5-amino-1-(5-phospho-D-ribosyl)imidazole + H2O + NAD+ -> 4-Amino-2-methyl-5-phosphomethylpyrimidine + 2 Formate + 3 H+ + NADH  (cytosol)

8. 4-amino-2-methyl-5-phosphomethylpyrimidine synthetase
   5-amino-1-(5-phospho-D-ribosyl)imidazole + S-Adenosyl-L-methionine -> 4-Amino-2-methyl-5-phosphomethylpyrimidine + carbon monoxide + 5-Deoxyadenosine + Formate + 2 H+ + L-methionine  (cytosol)
   Genes: 1076692.3.1411_16.peg

9. Glycine oxidase, EC 1.4.3.19
   Glycine + O2 -> Hydrogen peroxide + Iminoglycine  (cytosol)
   Genes: 1076692.3.200.peg

10. Thiazole synthase
   1-deoxy-D-xylulose 5-phosphate + Iminoglycine + Thiocarboxy-[ThiS protein] <-> 2-[(2R,5Z)-2-Carboxy-4-methylthiazol-5(2H)-ylidene]ethyl phosphate + 2 H2O + H+ + [ThiS protein]  (cytosol)
   Genes: 1076692.3.198.peg

11. Glycine oxidase, EC 1.4.3.19, 1.4.3.3
   Glycine + H2O + O2 -> glyoxylate + Hydrogen peroxide + Ammonium  (cytosol)
   Genes: Bacillus_altitudinis_S_1__.RAST.CDS.209

12. tRNA uracil 4-sulfurtransferase
   Adenylyl-[ThiS protein] + S-sulfanylcysteine-[IscS protein] + NADPH <-> AMP + HS-[IscS protein] + NADP+ + Thiocarboxy-[ThiS protein]  (cytosol)
   Genes: 1076692.3.2358_20.peg

13. thiazole phosphate synthesis
   ATP + L-cysteine + 1-deoxy-D-xylulose 5-phosphate + L-tyrosine -> 4-Hydroxy-benzyl alcohol + 4-Methyl-5-(2-phosphoethyl)-thiazole + L-alanine + AMP + CO2 + H2O + H+ + Diphosphate  (cytosol)
   Genes: (Bacillus_altitudinis_S_1__.RAST.CDS.2418 or Bacillus_altitudinis_S_1__.RAST.CDS.1448 or Bacillus_altitudinis_S_1__.RAST.CDS.58) and unknown gene and Bacillus_altitudinis_S_1__.RAST.CDS.208 and Bacillus_altitudinis_S_1__.RAST.CDS.207 and unknown gene and Bacillus_altitudinis_S_1__.RAST.CDS.206

14. Thiamin Pyrophosphokinase (Ec 2.7.6.2)
   ATP + Thiamin -> AMP + H+ + Thiamine diphosphate  (cytosol)
   Genes: Bacillus_altitudinis_S_1__.RAST.CDS.1021

15. thiaminase, EC 3.5.99.2
   H2O + Thiamin -> 4-Amino-5-hydroxymethyl-2-methylpyrimidine + 4-Methyl-5-(2-hydroxyethyl)-thiazole + H+  (cytosol)
   Genes: Bacillus_altitudinis_S_1__.RAST.CDS.211 or Bacillus_altitudinis_S_1__.RAST.CDS.2281

16. hydroxyethylthiazole kinase, EC 2.7.1.50
   4-Methyl-5-(2-hydroxyethyl)-thiazole + ATP -> 4-Methyl-5-(2-phosphoethyl)-thiazole + ADP + H+  (cytosol)
   Genes: Bacillus_altitudinis_S_1__.RAST.CDS.1612